AGORA2 Helicobacter pylori Hp P 13b: Methane metabolism
Organism: Helicobacter pylori Hp P 13b
3 reactions and 2 genes.
Reactions are grouped by the subsystem they have in other AGORA2 strains.

- alpha,beta-Dihydroxyethyl-ThDP + formaldehyde ⇌ glycerone + H+ + Thiamine diphosphate in the cytoplasm. alpha,beta-Dihydroxyethyl-TPP:formaldehyde glycolaldehydetransferase, encoded by WP_001899286.1.
- formaldehyde + D-xylulose 5-phosphate(2-) ⇌ glycerone + Glyceraldehyde 3-phosphate in the cytoplasm. D-Xylulose-5-phosphate:formaldehyde glycolaldehydetransferase, encoded by WP_001899286.1.
- 5,10-Methylenetetrahydromethanopterin + NADP+ ⇌ 5,10-Methenyl-5,6,7,8-tetrahydromethanopterin + NADPH in the cytoplasm. 5,10-Methylenetetrahydromethanopterin: NADP+ Oxidoreductase, encoded by WP_001169394.1.